One subsystem of Lactobacillus casei strain GCRL 163 (Tjmoutinho/Lactobacillus), a genome-scale metabolic model of Lacticaseibacillus casei: 45 reactions and 38 genes.
The model file names no subsystems; reactions are grouped by the subsystem or pathway that their identifiers have in BiGG, VMH, KEGG or MetaCyc, so a group may be only a fragment of its pathway.

1. ATP:CMP phosphotransferase, EC 2.7.4.14, 2.7.4.25
   ATP + CMP + H+ ⇌ ADP + CDP  (cytosol)
   Genes: 1582__SBML_DOTXSBML_DOT__peg_._793

2. 2'-Deoxycytidine diphosphate:oxidized-thioredoxin 2'-oxidoreductase, EC 1.17.4.1
   CDP + trdrd → H2O + dCDP + trdox  (cytosol)
   Genes: 1582__SBML_DOTXSBML_DOT__peg_._1668 and 1582__SBML_DOTXSBML_DOT__peg_._1805 and 1582__SBML_DOTXSBML_DOT__peg_._1806

3. ATP:dCDP phosphotransferase, EC 2.7.4.6
   ATP + dCDP ⇌ ADP + dCTP  (cytosol)
   Genes: 1582__SBML_DOTXSBML_DOT__peg_._2668

4. dCTP aminohydrolase (dUMP-forming), EC 3.5.4.30
   2 H2O + dCTP ⇌ PPi + NH3 + H+ + dUMP  (cytosol)
   Genes: 1582__SBML_DOTXSBML_DOT__peg_._1762

5. ATP:deoxyuridine 5'-phosphotransferase, EC 2.7.1.21
   ATP + Deoxyuridine ⇌ ADP + H+ + dUMP  (cytosol)
   Genes: 1582__SBML_DOTXSBML_DOT__peg_._573

6. ATP:dUMP phosphotransferase, EC 2.7.4.4, 2.7.4.9
   ATP + H+ + dUMP ⇌ ADP + dUDP  (cytosol)
   Genes: 1582__SBML_DOTXSBML_DOT__peg_._2465

7. ATP:dUDP phosphotransferase, EC 2.7.4.6
   ATP + dUDP ⇌ ADP + dUTP  (cytosol)
   Genes: 1582__SBML_DOTXSBML_DOT__peg_._2668

8. dUTP nucleotidohydrolase, EC 3.6.1.19, 3.6.1.23
   H2O + dUTP → PPi + 2 H+ + dUMP  (cytosol)
   Genes: 1582__SBML_DOTXSBML_DOT__peg_._1927 or 1582__SBML_DOTXSBML_DOT__peg_._2030

9. 5,10-Methylenetetrahydrofolate:dUMP C-methyltransferase, EC 2.1.1.45
   5-10-Methylenetetrahydrofolate + dUMP → dTMP + Dihydrofolate  (cytosol)
   Genes: 1582__SBML_DOTXSBML_DOT__peg_._802

10. ATP:thymidine 5'-phosphotransferase, EC 2.7.1.21
   ATP + Thymidine ⇌ ADP + H+ + dTMP  (cytosol)
   Genes: 1582__SBML_DOTXSBML_DOT__peg_._573

11. ATP:dTMP phosphotransferase, EC 2.7.4.12, 2.7.4.13, 2.7.4.9
   ATP + H+ + dTMP ⇌ ADP + dTDP  (cytosol)
   Genes: 1582__SBML_DOTXSBML_DOT__peg_._2171

12. ATP:dTDP phosphotransferase, EC 2.7.4.6
   ATP + dTDP ⇌ ADP + TTP  (cytosol)
   Genes: 1582__SBML_DOTXSBML_DOT__peg_._2668

13. ATP:dCMP phosphotransferase, EC 2.7.4.14, 2.7.4.25
   ATP + H+ + dCMP ⇌ ADP + dCDP  (cytosol)
   Genes: 1582__SBML_DOTXSBML_DOT__peg_._793

14. NADPH:oxidized-thioredoxin oxidoreductase, EC 1.6.4.5, 1.8.1.9
   NADPH + H+ + trdox ⇌ NADP + trdrd  (cytosol)
   Genes: 1582__SBML_DOTXSBML_DOT__peg_._1599 or 1582__SBML_DOTXSBML_DOT__peg_._1989

15. 2'-Deoxyuridine 5'-triphosphate:oxydized-thioredoxin 2'-oxidoreductase, EC 1.17.4.2
   CTP + trdrd → H2O + dCTP + trdox  (cytosol)
   Genes: 1582__SBML_DOTXSBML_DOT__peg_._1564

16. 2'-Deoxyuridine 5'-triphosphate:oxydized-thioredoxin 2'-oxidoreductase, EC 1.17.4.2
   UTP + trdrd → H2O + dUTP + trdox  (cytosol)
   Genes: 1582__SBML_DOTXSBML_DOT__peg_._1564

17. 2'-Deoxyuridine 5'-diphosphate:oxidized-thioredoxin 2'-oxidoreductase, EC 1.17.4.1
   UDP + trdrd → H2O + dUDP + trdox  (cytosol)
   Genes: 1582__SBML_DOTXSBML_DOT__peg_._1668 and 1582__SBML_DOTXSBML_DOT__peg_._1805 and 1582__SBML_DOTXSBML_DOT__peg_._1806

18. ATP:CDP phosphotransferase, EC 2.7.4.6
   ATP + CDP ⇌ ADP + CTP  (cytosol)
   Genes: 1582__SBML_DOTXSBML_DOT__peg_._2668

19. UTP:ammonia ligase(ADP-forming), EC 6.3.4.2
   ATP + NH3 + UTP ⇌ ADP + Phosphate + CTP + 2 H+  (cytosol)
   Genes: 1582__SBML_DOTXSBML_DOT__peg_._1492 or 1582__SBML_DOTXSBML_DOT__peg_._271

20. dCMP aminohydrolase, EC 3.5.4.12
   H2O + H+ + dCMP → NH3 + dUMP  (cytosol)
   Genes: 1582__SBML_DOTXSBML_DOT__peg_._1791

21. (S)-Dihydroorotate amidohydrolase, EC 3.5.2.3
   H2O + S-Dihydroorotate ⇌ H+ + N-Carbamoyl-L-aspartate  (cytosol)
   Genes: 1582__SBML_DOTXSBML_DOT__peg_._1821

22. ITP:cytidine 5'-phosphotransferase, EC 2.7.1.48
   ITP + Cytidine ⇌ CMP + H+ + IDP  (cytosol)
   Genes: 1582__SBML_DOTXSBML_DOT__peg_._793

23. ITP:uridine 5'-phosphotransferase, EC 2.7.1.48
   ITP + Uridine ⇌ H+ + IDP + UMP  (cytosol)
   Genes: 1582__SBML_DOTXSBML_DOT__peg_._2424

24. GTP:uridine 5'-phosphotransferase, EC 2.7.1.48
   GTP + Uridine ⇌ GDP + H+ + UMP  (cytosol)
   Genes: 1582__SBML_DOTXSBML_DOT__peg_._2424

25. ATP:UMP phosphotransferase, EC 2.7.4.14, 2.7.4.22, 2.7.4.4
   ATP + H+ + UMP ⇌ ADP + UDP  (cytosol)
   Genes: 1582__SBML_DOTXSBML_DOT__peg_._3048 or 1582__SBML_DOTXSBML_DOT__peg_._2465

26. ATP:uridine 5'-phosphotransferase, EC 2.7.1.48
   ATP + Uridine ⇌ ADP + H+ + UMP  (cytosol)
   Genes: 1582__SBML_DOTXSBML_DOT__peg_._2424

27. GTP:cytidine 5'-phosphotransferase, EC 2.7.1.-, 2.7.1.48
   GTP + Cytidine ⇌ GDP + CMP + H+  (cytosol)
   Genes: 1582__SBML_DOTXSBML_DOT__peg_._2424

28. 2',3'-Cyclic CMP 3'-nucleotidohydrolase, EC 3.1.4.16
   H2O + 2',3'-Cyclic CMP → H+ + 3'-CMP  (cytosol)
   Genes: 1582__SBML_DOTXSBML_DOT__peg_._775

29. 2',3'-Cyclic UMP 3'-nucleotidohydrolase, EC 3.1.4.16
   H2O + 2',3'-Cyclic UMP → H+ + 3'-UMP  (cytosol)
   Genes: 1582__SBML_DOTXSBML_DOT__peg_._775

30. hydrogen-carbonate:L-glutamine amido-ligase (ADP-forming, carbamate-phosphorylating), EC 6.3.5.5
   H2O + 2 ATP + L-Glutamine + H2CO3 → 2 ADP + Phosphate + L-Glutamate + 2 H+ + Carbamoylphosphate  (cytosol)
   Genes: 1582__SBML_DOTXSBML_DOT__peg_._874 and 1582__SBML_DOTXSBML_DOT__peg_._875

31. Carbamoyl-phosphate:L-aspartate carbamoyltransferase, EC 2.1.3.2
   L-Aspartate + Carbamoylphosphate → Phosphate + H+ + N-Carbamoyl-L-aspartate  (cytosol)
   Genes: 1582__SBML_DOTXSBML_DOT__peg_._1820

32. ATP:cytidine 5'-phosphotransferase, EC 2.7.1.-, 2.7.1.213, 2.7.1.48
   ATP + Cytidine ⇌ ADP + CMP + H+  (cytosol)
   Genes: 1582__SBML_DOTXSBML_DOT__peg_._2424

33. Deoxycytidine aminohydrolase, EC 3.5.4.14, 3.5.4.5
   H2O + H+ + Deoxycytidine → NH3 + Deoxyuridine  (cytosol)
   Genes: 1582__SBML_DOTXSBML_DOT__peg_._1762 or 1582__SBML_DOTXSBML_DOT__peg_._2455

34. deoxyuridine:orthophosphate 2-deoxy-D-ribosyltransferase, EC 2.4.2.1, 2.4.2.23, 2.4.2.3
   Phosphate + Deoxyuridine ⇌ Uracil + deoxyribose-1-phosphate  (cytosol)
   Genes: 1582__SBML_DOTXSBML_DOT__peg_._1053 or 1582__SBML_DOTXSBML_DOT__peg_._2117

35. uracil hydro-lyase (adding D-ribose 5-phosphate;pseudouridine-5'-phosphate-forming), EC 3.2.-.-, 4.2.1.70
   Uracil + ribose-5-phosphate → H2O + Pseudouridine 5'-phosphate  (cytosol)
   Genes: 1582__SBML_DOTXSBML_DOT__peg_._1817 and 1582__SBML_DOTXSBML_DOT__peg_._2860 and 1582__SBML_DOTXSBML_DOT__peg_._787

36. UMP:diphosphate phospho-alpha-D-ribosyltransferase, EC 2.4.2.9
   Uracil + PRPP → PPi + H+ + UMP  (cytosol)
   Genes: 1582__SBML_DOTXSBML_DOT__peg_._1818 and 1582__SBML_DOTXSBML_DOT__peg_._578

37. Uridine:phosphate alpha-D-ribosyltransferase, EC 2.4.2.2, 2.4.2.3
   Phosphate + Uridine ⇌ Uracil + Ribose 1-phosphate  (cytosol)
   Genes: 1582__SBML_DOTXSBML_DOT__peg_._2117 or 1582__SBML_DOTXSBML_DOT__peg_._1922

38. Cytidine:orthophosphate alpha-D-ribosyltransferase, EC 2.4.2.2
   Phosphate + Cytidine ⇌ Cytosine + Ribose 1-phosphate  (cytosol)
   Genes: 1582__SBML_DOTXSBML_DOT__peg_._2117

39. (S)-dihydroorotate:fumarate oxidoreductase, EC 1.3.3.1, 1.3.98.1
   O2 + S-Dihydroorotate → H2O2 + Orotate  (cytosol)
   Genes: 1582__SBML_DOTXSBML_DOT__peg_._2360

40. Orotidine-5'-phosphate:diphosphate phospho-alpha-D-ribosyl-transferase, EC 2.4.2.10
   PRPP + Orotate → PPi + H+ + Orotidylic acid  (cytosol)
   Genes: 1582__SBML_DOTXSBML_DOT__peg_._871 or 1582__SBML_DOTXSBML_DOT__peg_._2342

41. orotidine-5'-phosphate carboxy-lyase (UMP-forming), EC 4.1.1.23
   H+ + Orotidylic acid → CO2 + UMP  (cytosol)
   Genes: 1582__SBML_DOTXSBML_DOT__peg_._872

42. Cytidine aminohydrolase, EC 3.5.4.5
   H2O + H+ + Cytidine → NH3 + Uridine  (cytosol)
   Genes: 1582__SBML_DOTXSBML_DOT__peg_._1762 or 1582__SBML_DOTXSBML_DOT__peg_._2455

43. ATP:UDP phosphotransferase, EC 2.7.4.6
   ATP + UDP ⇌ ADP + UTP  (cytosol)
   Genes: 1582__SBML_DOTXSBML_DOT__peg_._2668

44. UTP:L-glutamine amido-ligase (ADP-forming), EC 6.3.4.2
   H2O + ATP + L-Glutamine + UTP → ADP + Phosphate + L-Glutamate + CTP + 2 H+  (cytosol)
   Genes: 1582__SBML_DOTXSBML_DOT__peg_._1492 or 1582__SBML_DOTXSBML_DOT__peg_._271

45. UTP:cytidine 5'-phosphotransferase, EC 2.7.1.48
   UTP + Cytidine ⇌ UDP + CMP + H+  (cytosol)
   Genes: 1582__SBML_DOTXSBML_DOT__peg_._2424

Subsystem: Pyrimidine metabolism